GCA_036503815.1 (dienerlab/2026_strain_course): nonaprenyl diphosphate biosynthesis I
Organism: an organism or community that the file does not name
3 reactions and 1 gene.

reaction | equation | compartment | EC | gene rule | PMID
rxn03890 | Isopentenyldiphosphate + Farnesylfarnesylgeraniol => PPi + H+ + all-trans-Heptaprenyl diphosphate + (-)-beta-Phellandrene | cytosol | 2.5.1.84 | AP027764_1_580 | -
(E)-octaprenyl-diphosphate:isopentenyl-diphosphate octaprenyltranstransferase | Isopentenyldiphosphate + Farnesylfarnesylgeraniol => PPi + H+ + Solanesyl diphosphate | cytosol | 2.5.1.84 | AP027764_1_580 | -
geranyl-diphosphate:isopentenyl-diphosphate transtransferase (adding 7 isopentenyl units) | 7 Isopentenyldiphosphate + Geranyldiphosphate => 7 PPi + 7 H+ + Solanesyl diphosphate | cytosol | 2.5.1.84 | AP027764_1_580 | -